Propanoate metabolism in Staphylococcus aureus HI049C
Subsystem of AGORA2 Staphylococcus aureus HI049C, a genome-scale metabolic model of Staphylococcus aureus HI049C, version 2.01. It holds 5 reactions and 7 genes.

reaction | equation | compartment | EC | gene rule | PMID
Acetoacetyl Coenzyme A:Acetate Coa-Transferase | Acetoacetate + ATP + CoA -> Acetoacetyl-CoA + AMP + Diphosphate | cytosol | 6.2.1.16 | unknown gene and (SW5_RS06860 or SW5_RS04960 or SW5_RS05200) | -
2-Oxobutanoate formate lyase | 2-Oxobutanoate + CoA -> Formate + Propanoyl-CoA | cytosol | 2.3.1.54 | SW5_RS05160 | -
Phosphate acetyltransferase | phosphate + Propanoyl-CoA -> CoA + Propanoyl phosphate | cytosol | 2.3.1.8 | SW5_RS06925 | -
Propionate kinase | ADP + Propanoyl phosphate <-> ATP + Propionate | cytosol | 2.7.2.1 | SW5_RS12470 | -
Acetate Coenzyme A Ligase (ADP-Forming) | ATP + CoA + Propionate -> ADP + phosphate + Propanoyl-CoA | cytosol | 6.2.1.13 | unknown gene and SW5_RS12580 | -